One subsystem of P3_H7 (Mvgnu/glyclact), a genome-scale metabolic model of an organism or community that the file does not name: 17 reactions and 15 genes.
The model file names no subsystems; reactions are grouped by the subsystem or pathway that their identifiers have in BiGG, VMH, KEGG or MetaCyc, so a group may be only a fragment of its pathway.

1. Acireductone dioxygenase, EC 1.13.11.54
   1,2-Dihydroxy-5-(methylthio)pent-1-en-3-one + O2 => 4-Methylthio-2-oxobutanoate + Formate + H+  (cytosol)
   Rhea 24504, 24505; KEGG R07364; MetaNetX MNXR95227

2. Methionine transaminase, EC 2.6.1.5, 2.6.1.57
   4-Methylthio-2-oxobutanoate + L-Glutamate <=> 2-Oxoglutarate + H+ + L-Methionine  (cytosol)
   Rhea 25796, 25797; KEGG R07396; MetaNetX MNXR95923

3. Methionine adenosyltransferase, EC 2.5.1.6
   ATP + H2O + L-Methionine => S-Adenosyl-L-methionine + Phosphate + Diphosphate  (cytosol)
   Genes: NDCMDGGI_01529
   Rhea 21080, 21081; KEGG R00177; MetaNetX MNXR101407

4. Cytosine 5 methyltransferase, EC 2.1.1.37
   S-Adenosyl-L-methionine + Cytosine <=> 5-Methylcytosine + S-Adenosyl-L-homocysteine + H+  (cytosol)
   MetaNetX MNXR97062

5. Adenosylhomocysteinase, EC 3.3.1.1
   S-Adenosyl-L-homocysteine + H2O <=> Adenosine + L-Homocysteine  (cytosol)
   Genes: NDCMDGGI_01325
   Rhea 21708, 21709; KEGG R00192; MetaNetX MNXR95492

6. Homocysteine S-methyltransferase, EC 2.1.1.10
   S-Adenosyl-L-methionine + L-Homocysteine => S-Adenosyl-L-homocysteine + H+ + L-Methionine  (cytosol)
   Genes: NDCMDGGI_02910
   Rhea 21820, 21821; KEGG R00650; MetaNetX MNXR100577

7. Methionine oxidation (spontaneous)
   Hydrogen peroxide + L-Methionine => H2O + L-Methionine Sulfoxide  (cytosol)
   Genes: none (spontaneous)
   MetaNetX MNXR101479

8. L-methionine-S-oxide reductase, EC 1.8.4.13, 1.8.4.14
   L-Methionine Sulfoxide + Reduced thioredoxin => H2O + L-Methionine + Oxidized thioredoxin  (cytosol)
   Genes: NDCMDGGI_00058 or NDCMDGGI_00755 or NDCMDGGI_01641 or NDCMDGGI_01952 or (NDCMDGGI_00058 and NDCMDGGI_01554) or (NDCMDGGI_01554 and NDCMDGGI_01641) or (NDCMDGGI_01554 and NDCMDGGI_01952)
   KEGG R02025; MetaNetX MNXR101484

9. Methionine oxidation 2 (spontaneous)
   Hydrogen peroxide + L-Methionine => H2O + L-methionine-R-sulfoxide  (cytosol)
   Genes: none (spontaneous)
   MetaNetX MNXR138590

10. L-methionine-R-sulfoxide reductase, EC 1.8.4.14
   L-methionine-R-sulfoxide + Reduced thioredoxin => H2O + L-Methionine + Oxidized thioredoxin  (cytosol)
   Genes: NDCMDGGI_00058 or NDCMDGGI_00755 or NDCMDGGI_01554 or NDCMDGGI_01641 or NDCMDGGI_01952 or NDCMDGGI_02354 or (NDCMDGGI_00058 and NDCMDGGI_01554) or (NDCMDGGI_00058 and NDCMDGGI_02354) or (NDCMDGGI_01554 and NDCMDGGI_01641) or (NDCMDGGI_01554 and NDCMDGGI_01952)
   KEGG R07608; MetaNetX MNXR138594

11. MS_1
   L-Homocysteine + 5 Methyltetrahydropteroyltri L glutamate C25H36N8O12 <=> Tetrahydropteroyltri L glutamate C24H34N8O12 + L-Methionine  (cytosol)
   Genes: NDCMDGGI_00896

12. Methionine synthase, EC 2.1.1.13
   5-Methyltetrahydrofolate + L-Homocysteine => H+ + L-Methionine + 5,6,7,8-Tetrahydrofolate  (cytosol)
   Genes: NDCMDGGI_02094
   Rhea 11172, 11173; KEGG R00946; MetaNetX MNXR101481

13. O-succinylhomoserine lyase (H2S), EC 2.5.1.-, 2.5.1.48
   Hydrogen sulfide + O-Succinyl-L-homoserine <=> H+ + L-Homocysteine + Succinate  (cytosol)
   Genes: NDCMDGGI_00319
   Rhea 27826, 27827; KEGG R01288; MetaNetX MNXR104382

14. Homoserine O trans acetylase, EC 2.3.1.31
   Acetyl-CoA + L-Homoserine => O Acetyl L homoserine + CoA  (cytosol)
   Genes: NDCMDGGI_02838 and NDCMDGGI_02839
   Rhea 13701, 13702; KEGG R01776; MetaNetX MNXR100736

15. Metb1 (rev), EC 2.5.1.48
   O Acetyl L homoserine + L-Cysteine <=> Acetate + L-Cystathionine + H+  (cytosol)
   Rhea 30931, 30932; KEGG R03217; MetaNetX MNXR95637

16. Cystathionine b-lyase, EC 4.4.1.8
   L-Cystathionine + H2O => L-Homocysteine + Ammonium + Pyruvate  (cytosol)
   Genes: NDCMDGGI_00674
   Rhea 13965, 13966; KEGG R01286; MetaNetX MNXR96469

17. O succinylhomoserine lyase  elimination   reversible, EC 2.5.1.48, 4.2.99.9
   H2O + O-Succinyl-L-homoserine => 2-Oxobutanoate + H+ + Ammonium + Succinate  (cytosol)
   KEGG R00999; MetaNetX MNXR104384

Subsystem: Methionine Metabolism